Pathway: Exopolysaccharide biosynthesis - Legionella pneumophila Paris (serogroup 1)
KEGG pathway lpp00543
Organism: Legionella pneumophila Paris (serogroup 1) (Prokaryotes > Bacteria > other Gammaproteobacteria > Legionella)
Genes are placed on KEGG's reference pathway by orthology. The organism may not use every step.
Class: Metabolism > Glycan biosynthesis and metabolism

[Genes]
- lpp2155: hypothetical protein [K19294]
